modelKMX_EST (edkerk/pcSecYeastSpecies): Reactions with no subsystem (part 106 of 107)
Organism: an organism or community that the file does not name
17129 reactions and 738 genes.

reaction | equation | compartment | EC | gene rule | PMID
r_KLMA_60532_peptide_translation | 401 ATP + 802 H2O + 401 GTP + 21 Val-tRNA(Val) + 5 Ile-tRNA(Ile) + 19 Leu-tRNA(Leu) + Trp-tRNA(Trp) + 3 Met-tRNA(Met) + 5 His-tRNA(His) + 10 Tyr-tRNA(Tyr) + 22 Ala-tRNA(Ala) + 5 Asn-tRNA(Asn) + 2 Gln-tRNA(Gln) + 14 Gly-tRNA(Gly) + 28 Lys-tRNA(Lys) + 8 Phe-tRNA(Phe) + 8 Pro-tRNA(Pro) + 12 Ser-tRNA(Ser) + 6 Thr-tRNA(Thr) + 4 Asp-tRNA(Asp) + 16 s_0428 + 11 s_0748 -> 802 H+ + 401 ADP + 802 phosphate + 401 GDP + 21 tRNA(Val), cytoplasmic + 5 tRNA(Ile), cytoplasmic + 19 tRNA(Leu), cytoplasmic + tRNA(Trp), cytoplasmic + 3 tRNA(Met), cytoplasmic + 5 tRNA(His), cytoplasmic + 10 tRNA(Tyr), cytoplasmic + 22 tRNA(Ala), cytoplasmic + 5 tRNA(Asn), cytoplasmic + 2 tRNA(Gln), cytoplasmic + 14 tRNA(Gly), cytoplasmic + 28 tRNA(Lys), cytoplasmic + 8 tRNA(Phe), cytoplasmic + 8 tRNA(Pro), cytoplasmic + 12 tRNA(Ser), cytoplasmic + 6 tRNA(Thr), cytoplasmic + 4 tRNA(Asp), cytoplasmic + 16 s_1583 + 11 s_1591 + KLMA 60532 peptide | cytoplasm | - | - | -
r_KLMA_60540_peptide_translation | 385 ATP + 770 H2O + 385 GTP + 27 Val-tRNA(Val) + 18 Ile-tRNA(Ile) + 10 Leu-tRNA(Leu) + 2 Met-tRNA(Met) + Cys-tRNA(Cys) + 4 His-tRNA(His) + 6 Tyr-tRNA(Tyr) + 6 Ala-tRNA(Ala) + 12 Asn-tRNA(Asn) + 8 Gln-tRNA(Gln) + 12 Gly-tRNA(Gly) + 20 Lys-tRNA(Lys) + 6 Phe-tRNA(Phe) + 4 Pro-tRNA(Pro) + 9 Ser-tRNA(Ser) + 13 Thr-tRNA(Thr) + 10 Asp-tRNA(Asp) + 12 s_0428 + 12 s_0748 -> 770 H+ + 385 ADP + 770 phosphate + 385 GDP + 27 tRNA(Val), cytoplasmic + 18 tRNA(Ile), cytoplasmic + 10 tRNA(Leu), cytoplasmic + 2 tRNA(Met), cytoplasmic + tRNA(Cys), cytoplasmic + 4 tRNA(His), cytoplasmic + 6 tRNA(Tyr), cytoplasmic + 6 tRNA(Ala), cytoplasmic + 12 tRNA(Asn), cytoplasmic + 8 tRNA(Gln), cytoplasmic + 12 tRNA(Gly), cytoplasmic + 20 tRNA(Lys), cytoplasmic + 6 tRNA(Phe), cytoplasmic + 4 tRNA(Pro), cytoplasmic + 9 tRNA(Ser), cytoplasmic + 13 tRNA(Thr), cytoplasmic + 10 tRNA(Asp), cytoplasmic + 12 s_1583 + 12 s_1591 + KLMA 60540 peptide | cytoplasm | - | - | -
r_KLMA_70037_peptide_translation | 443 ATP + 886 H2O + 443 GTP + 12 Val-tRNA(Val) + 13 Ile-tRNA(Ile) + 15 Leu-tRNA(Leu) + 2 Trp-tRNA(Trp) + 6 Met-tRNA(Met) + 3 Cys-tRNA(Cys) + 5 His-tRNA(His) + 9 Tyr-tRNA(Tyr) + 19 Ala-tRNA(Ala) + 9 Asn-tRNA(Asn) + 7 Gln-tRNA(Gln) + 13 Gly-tRNA(Gly) + 24 Lys-tRNA(Lys) + 10 Phe-tRNA(Phe) + 10 Pro-tRNA(Pro) + 11 Ser-tRNA(Ser) + 8 Thr-tRNA(Thr) + 10 Asp-tRNA(Asp) + 22 s_0428 + 13 s_0748 -> 886 H+ + 443 ADP + 886 phosphate + 443 GDP + 12 tRNA(Val), cytoplasmic + 13 tRNA(Ile), cytoplasmic + 15 tRNA(Leu), cytoplasmic + 2 tRNA(Trp), cytoplasmic + 6 tRNA(Met), cytoplasmic + 3 tRNA(Cys), cytoplasmic + 5 tRNA(His), cytoplasmic + 9 tRNA(Tyr), cytoplasmic + 19 tRNA(Ala), cytoplasmic + 9 tRNA(Asn), cytoplasmic + 7 tRNA(Gln), cytoplasmic + 13 tRNA(Gly), cytoplasmic + 24 tRNA(Lys), cytoplasmic + 10 tRNA(Phe), cytoplasmic + 10 tRNA(Pro), cytoplasmic + 11 tRNA(Ser), cytoplasmic + 8 tRNA(Thr), cytoplasmic + 10 tRNA(Asp), cytoplasmic + 22 s_1583 + 13 s_1591 + KLMA 70037 peptide | cytoplasm | - | - | -
r_KLMA_70039_peptide_translation | 337 ATP + 674 H2O + 337 GTP + 14 Val-tRNA(Val) + 5 Ile-tRNA(Ile) + 16 Leu-tRNA(Leu) + 3 Met-tRNA(Met) + 2 Cys-tRNA(Cys) + 5 His-tRNA(His) + 9 Tyr-tRNA(Tyr) + 12 Ala-tRNA(Ala) + 6 Asn-tRNA(Asn) + 13 Gln-tRNA(Gln) + 7 Gly-tRNA(Gly) + 18 Lys-tRNA(Lys) + 2 Phe-tRNA(Phe) + 5 Pro-tRNA(Pro) + 8 Ser-tRNA(Ser) + 12 Thr-tRNA(Thr) + 8 Asp-tRNA(Asp) + 8 s_0428 + 15 s_0748 -> 674 H+ + 337 ADP + 674 phosphate + 337 GDP + 14 tRNA(Val), cytoplasmic + 5 tRNA(Ile), cytoplasmic + 16 tRNA(Leu), cytoplasmic + 3 tRNA(Met), cytoplasmic + 2 tRNA(Cys), cytoplasmic + 5 tRNA(His), cytoplasmic + 9 tRNA(Tyr), cytoplasmic + 12 tRNA(Ala), cytoplasmic + 6 tRNA(Asn), cytoplasmic + 13 tRNA(Gln), cytoplasmic + 7 tRNA(Gly), cytoplasmic + 18 tRNA(Lys), cytoplasmic + 2 tRNA(Phe), cytoplasmic + 5 tRNA(Pro), cytoplasmic + 8 tRNA(Ser), cytoplasmic + 12 tRNA(Thr), cytoplasmic + 8 tRNA(Asp), cytoplasmic + 8 s_1583 + 15 s_1591 + KLMA 70039 peptide | cytoplasm | - | - | -
r_KLMA_70047_peptide_translation | 291 ATP + 582 H2O + 291 GTP + 5 Val-tRNA(Val) + 6 Ile-tRNA(Ile) + 12 Leu-tRNA(Leu) + 3 Met-tRNA(Met) + 3 His-tRNA(His) + 4 Tyr-tRNA(Tyr) + 8 Ala-tRNA(Ala) + 4 Asn-tRNA(Asn) + 9 Gln-tRNA(Gln) + 5 Gly-tRNA(Gly) + 35 Lys-tRNA(Lys) + 2 Phe-tRNA(Phe) + 4 Pro-tRNA(Pro) + 2 Ser-tRNA(Ser) + 6 Thr-tRNA(Thr) + 6 Asp-tRNA(Asp) + 13 s_0428 + 18 s_0748 -> 582 H+ + 291 ADP + 582 phosphate + 291 GDP + 5 tRNA(Val), cytoplasmic + 6 tRNA(Ile), cytoplasmic + 12 tRNA(Leu), cytoplasmic + 3 tRNA(Met), cytoplasmic + 3 tRNA(His), cytoplasmic + 4 tRNA(Tyr), cytoplasmic + 8 tRNA(Ala), cytoplasmic + 4 tRNA(Asn), cytoplasmic + 9 tRNA(Gln), cytoplasmic + 5 tRNA(Gly), cytoplasmic + 35 tRNA(Lys), cytoplasmic + 2 tRNA(Phe), cytoplasmic + 4 tRNA(Pro), cytoplasmic + 2 tRNA(Ser), cytoplasmic + 6 tRNA(Thr), cytoplasmic + 6 tRNA(Asp), cytoplasmic + 13 s_1583 + 18 s_1591 + KLMA 70047 peptide | cytoplasm | - | - | -
r_KLMA_70068_peptide_translation | 151 ATP + 302 H2O + 151 GTP + 2 Val-tRNA(Val) + 7 Ile-tRNA(Ile) + 4 Leu-tRNA(Leu) + Trp-tRNA(Trp) + 4 Met-tRNA(Met) + Cys-tRNA(Cys) + 3 His-tRNA(His) + 4 Tyr-tRNA(Tyr) + 2 Ala-tRNA(Ala) + 4 Asn-tRNA(Asn) + 2 Gln-tRNA(Gln) + 7 Gly-tRNA(Gly) + 6 Lys-tRNA(Lys) + 5 Phe-tRNA(Phe) + Pro-tRNA(Pro) + 8 Ser-tRNA(Ser) + 3 Asp-tRNA(Asp) + 9 s_0428 + 2 s_0748 -> 302 H+ + 151 ADP + 302 phosphate + 151 GDP + 2 tRNA(Val), cytoplasmic + 7 tRNA(Ile), cytoplasmic + 4 tRNA(Leu), cytoplasmic + tRNA(Trp), cytoplasmic + 4 tRNA(Met), cytoplasmic + tRNA(Cys), cytoplasmic + 3 tRNA(His), cytoplasmic + 4 tRNA(Tyr), cytoplasmic + 2 tRNA(Ala), cytoplasmic + 4 tRNA(Asn), cytoplasmic + 2 tRNA(Gln), cytoplasmic + 7 tRNA(Gly), cytoplasmic + 6 tRNA(Lys), cytoplasmic + 5 tRNA(Phe), cytoplasmic + tRNA(Pro), cytoplasmic + 8 tRNA(Ser), cytoplasmic + 3 tRNA(Asp), cytoplasmic + 9 s_1583 + 2 s_1591 + KLMA 70068 peptide | cytoplasm | - | - | -
r_KLMA_70070_peptide_translation | 811 ATP + 1622 H2O + 811 GTP + 16 Val-tRNA(Val) + 20 Ile-tRNA(Ile) + 37 Leu-tRNA(Leu) + Trp-tRNA(Trp) + 12 Met-tRNA(Met) + 8 Cys-tRNA(Cys) + 15 His-tRNA(His) + 15 Tyr-tRNA(Tyr) + 21 Ala-tRNA(Ala) + 21 Asn-tRNA(Asn) + 18 Gln-tRNA(Gln) + 13 Gly-tRNA(Gly) + 25 Lys-tRNA(Lys) + 13 Phe-tRNA(Phe) + 13 Pro-tRNA(Pro) + 47 Ser-tRNA(Ser) + 17 Thr-tRNA(Thr) + 31 Asp-tRNA(Asp) + 31 s_0428 + 31 s_0748 -> 1622 H+ + 811 ADP + 1622 phosphate + 811 GDP + 16 tRNA(Val), cytoplasmic + 20 tRNA(Ile), cytoplasmic + 37 tRNA(Leu), cytoplasmic + tRNA(Trp), cytoplasmic + 12 tRNA(Met), cytoplasmic + 8 tRNA(Cys), cytoplasmic + 15 tRNA(His), cytoplasmic + 15 tRNA(Tyr), cytoplasmic + 21 tRNA(Ala), cytoplasmic + 21 tRNA(Asn), cytoplasmic + 18 tRNA(Gln), cytoplasmic + 13 tRNA(Gly), cytoplasmic + 25 tRNA(Lys), cytoplasmic + 13 tRNA(Phe), cytoplasmic + 13 tRNA(Pro), cytoplasmic + 47 tRNA(Ser), cytoplasmic + 17 tRNA(Thr), cytoplasmic + 31 tRNA(Asp), cytoplasmic + 31 s_1583 + 31 s_1591 + KLMA 70070 peptide | cytoplasm | - | - | -
r_KLMA_70092_peptide_translation | 483 ATP + 966 H2O + 483 GTP + 14 Val-tRNA(Val) + 15 Ile-tRNA(Ile) + 16 Leu-tRNA(Leu) + Trp-tRNA(Trp) + 4 Met-tRNA(Met) + 2 Cys-tRNA(Cys) + 7 His-tRNA(His) + 14 Tyr-tRNA(Tyr) + 19 Ala-tRNA(Ala) + 15 Asn-tRNA(Asn) + 7 Gln-tRNA(Gln) + 19 Gly-tRNA(Gly) + 17 Lys-tRNA(Lys) + 12 Phe-tRNA(Phe) + 7 Pro-tRNA(Pro) + 16 Ser-tRNA(Ser) + 11 Thr-tRNA(Thr) + 17 Asp-tRNA(Asp) + 12 s_0428 + 16 s_0748 -> 966 H+ + 483 ADP + 966 phosphate + 483 GDP + 14 tRNA(Val), cytoplasmic + 15 tRNA(Ile), cytoplasmic + 16 tRNA(Leu), cytoplasmic + tRNA(Trp), cytoplasmic + 4 tRNA(Met), cytoplasmic + 2 tRNA(Cys), cytoplasmic + 7 tRNA(His), cytoplasmic + 14 tRNA(Tyr), cytoplasmic + 19 tRNA(Ala), cytoplasmic + 15 tRNA(Asn), cytoplasmic + 7 tRNA(Gln), cytoplasmic + 19 tRNA(Gly), cytoplasmic + 17 tRNA(Lys), cytoplasmic + 12 tRNA(Phe), cytoplasmic + 7 tRNA(Pro), cytoplasmic + 16 tRNA(Ser), cytoplasmic + 11 tRNA(Thr), cytoplasmic + 17 tRNA(Asp), cytoplasmic + 12 s_1583 + 16 s_1591 + KLMA 70092 peptide | cytoplasm | - | - | -
r_KLMA_70149_peptide_translation | 263 ATP + 526 H2O + 263 GTP + 11 Val-tRNA(Val) + 8 Ile-tRNA(Ile) + 8 Leu-tRNA(Leu) + Trp-tRNA(Trp) + 4 Met-tRNA(Met) + 7 His-tRNA(His) + 2 Tyr-tRNA(Tyr) + 11 Ala-tRNA(Ala) + 8 Asn-tRNA(Asn) + Gln-tRNA(Gln) + 7 Gly-tRNA(Gly) + 19 Lys-tRNA(Lys) + 4 Phe-tRNA(Phe) + 4 Pro-tRNA(Pro) + 10 Ser-tRNA(Ser) + 6 Thr-tRNA(Thr) + 4 Asp-tRNA(Asp) + 11 s_0428 + 5 s_0748 -> 526 H+ + 263 ADP + 526 phosphate + 263 GDP + 11 tRNA(Val), cytoplasmic + 8 tRNA(Ile), cytoplasmic + 8 tRNA(Leu), cytoplasmic + tRNA(Trp), cytoplasmic + 4 tRNA(Met), cytoplasmic + 7 tRNA(His), cytoplasmic + 2 tRNA(Tyr), cytoplasmic + 11 tRNA(Ala), cytoplasmic + 8 tRNA(Asn), cytoplasmic + tRNA(Gln), cytoplasmic + 7 tRNA(Gly), cytoplasmic + 19 tRNA(Lys), cytoplasmic + 4 tRNA(Phe), cytoplasmic + 4 tRNA(Pro), cytoplasmic + 10 tRNA(Ser), cytoplasmic + 6 tRNA(Thr), cytoplasmic + 4 tRNA(Asp), cytoplasmic + 11 s_1583 + 5 s_1591 + KLMA 70149 peptide | cytoplasm | - | - | -
r_KLMA_70155_peptide_translation | 277 ATP + 554 H2O + 277 GTP + 13 Val-tRNA(Val) + 6 Ile-tRNA(Ile) + 9 Leu-tRNA(Leu) + 2 Trp-tRNA(Trp) + 8 Met-tRNA(Met) + 2 Cys-tRNA(Cys) + 3 Tyr-tRNA(Tyr) + 15 Ala-tRNA(Ala) + 8 Asn-tRNA(Asn) + 2 Gln-tRNA(Gln) + 17 Gly-tRNA(Gly) + 12 Lys-tRNA(Lys) + 2 Phe-tRNA(Phe) + 7 Pro-tRNA(Pro) + 10 Ser-tRNA(Ser) + 4 Thr-tRNA(Thr) + 5 Asp-tRNA(Asp) + 9 s_0428 + 4 s_0748 -> 554 H+ + 277 ADP + 554 phosphate + 277 GDP + 13 tRNA(Val), cytoplasmic + 6 tRNA(Ile), cytoplasmic + 9 tRNA(Leu), cytoplasmic + 2 tRNA(Trp), cytoplasmic + 8 tRNA(Met), cytoplasmic + 2 tRNA(Cys), cytoplasmic + 3 tRNA(Tyr), cytoplasmic + 15 tRNA(Ala), cytoplasmic + 8 tRNA(Asn), cytoplasmic + 2 tRNA(Gln), cytoplasmic + 17 tRNA(Gly), cytoplasmic + 12 tRNA(Lys), cytoplasmic + 2 tRNA(Phe), cytoplasmic + 7 tRNA(Pro), cytoplasmic + 10 tRNA(Ser), cytoplasmic + 4 tRNA(Thr), cytoplasmic + 5 tRNA(Asp), cytoplasmic + 9 s_1583 + 4 s_1591 + KLMA 70155 peptide | cytoplasm | - | - | -
r_KLMA_70190_peptide_translation | 253 ATP + 506 H2O + 253 GTP + 13 Val-tRNA(Val) + 5 Ile-tRNA(Ile) + 5 Leu-tRNA(Leu) + 2 Met-tRNA(Met) + Cys-tRNA(Cys) + His-tRNA(His) + 3 Tyr-tRNA(Tyr) + 13 Ala-tRNA(Ala) + 4 Asn-tRNA(Asn) + 6 Gln-tRNA(Gln) + 7 Gly-tRNA(Gly) + 22 Lys-tRNA(Lys) + 2 Phe-tRNA(Phe) + 5 Pro-tRNA(Pro) + 8 Ser-tRNA(Ser) + 8 Thr-tRNA(Thr) + 3 Asp-tRNA(Asp) + 13 s_0428 + 5 s_0748 -> 506 H+ + 253 ADP + 506 phosphate + 253 GDP + 13 tRNA(Val), cytoplasmic + 5 tRNA(Ile), cytoplasmic + 5 tRNA(Leu), cytoplasmic + 2 tRNA(Met), cytoplasmic + tRNA(Cys), cytoplasmic + tRNA(His), cytoplasmic + 3 tRNA(Tyr), cytoplasmic + 13 tRNA(Ala), cytoplasmic + 4 tRNA(Asn), cytoplasmic + 6 tRNA(Gln), cytoplasmic + 7 tRNA(Gly), cytoplasmic + 22 tRNA(Lys), cytoplasmic + 2 tRNA(Phe), cytoplasmic + 5 tRNA(Pro), cytoplasmic + 8 tRNA(Ser), cytoplasmic + 8 tRNA(Thr), cytoplasmic + 3 tRNA(Asp), cytoplasmic + 13 s_1583 + 5 s_1591 + KLMA 70190 peptide | cytoplasm | - | - | -
r_KLMA_70197_peptide_translation | 1033 ATP + 2066 H2O + 1033 GTP + 36 Val-tRNA(Val) + 24 Ile-tRNA(Ile) + 46 Leu-tRNA(Leu) + 16 Trp-tRNA(Trp) + 11 Met-tRNA(Met) + 13 Cys-tRNA(Cys) + 17 His-tRNA(His) + 11 Tyr-tRNA(Tyr) + 29 Ala-tRNA(Ala) + 21 Asn-tRNA(Asn) + 14 Gln-tRNA(Gln) + 37 Gly-tRNA(Gly) + 41 Lys-tRNA(Lys) + 12 Phe-tRNA(Phe) + 22 Pro-tRNA(Pro) + 46 Ser-tRNA(Ser) + 38 Thr-tRNA(Thr) + 34 Asp-tRNA(Asp) + 25 s_0428 + 23 s_0748 -> 2066 H+ + 1033 ADP + 2066 phosphate + 1033 GDP + 36 tRNA(Val), cytoplasmic + 24 tRNA(Ile), cytoplasmic + 46 tRNA(Leu), cytoplasmic + 16 tRNA(Trp), cytoplasmic + 11 tRNA(Met), cytoplasmic + 13 tRNA(Cys), cytoplasmic + 17 tRNA(His), cytoplasmic + 11 tRNA(Tyr), cytoplasmic + 29 tRNA(Ala), cytoplasmic + 21 tRNA(Asn), cytoplasmic + 14 tRNA(Gln), cytoplasmic + 37 tRNA(Gly), cytoplasmic + 41 tRNA(Lys), cytoplasmic + 12 tRNA(Phe), cytoplasmic + 22 tRNA(Pro), cytoplasmic + 46 tRNA(Ser), cytoplasmic + 38 tRNA(Thr), cytoplasmic + 34 tRNA(Asp), cytoplasmic + 25 s_1583 + 23 s_1591 + KLMA 70197 peptide | cytoplasm | - | - | -
r_KLMA_70234_peptide_translation | 885 ATP + 1770 H2O + 885 GTP + 29 Val-tRNA(Val) + 39 Ile-tRNA(Ile) + 59 Leu-tRNA(Leu) + 5 Trp-tRNA(Trp) + 8 Met-tRNA(Met) + Cys-tRNA(Cys) + 10 His-tRNA(His) + 19 Tyr-tRNA(Tyr) + 23 Ala-tRNA(Ala) + 21 Asn-tRNA(Asn) + 20 Gln-tRNA(Gln) + 10 Gly-tRNA(Gly) + 47 Lys-tRNA(Lys) + 9 Phe-tRNA(Phe) + 8 Pro-tRNA(Pro) + 30 Ser-tRNA(Ser) + 18 Thr-tRNA(Thr) + 28 Asp-tRNA(Asp) + 16 s_0428 + 42 s_0748 -> 1770 H+ + 885 ADP + 1770 phosphate + 885 GDP + 29 tRNA(Val), cytoplasmic + 39 tRNA(Ile), cytoplasmic + 59 tRNA(Leu), cytoplasmic + 5 tRNA(Trp), cytoplasmic + 8 tRNA(Met), cytoplasmic + tRNA(Cys), cytoplasmic + 10 tRNA(His), cytoplasmic + 19 tRNA(Tyr), cytoplasmic + 23 tRNA(Ala), cytoplasmic + 21 tRNA(Asn), cytoplasmic + 20 tRNA(Gln), cytoplasmic + 10 tRNA(Gly), cytoplasmic + 47 tRNA(Lys), cytoplasmic + 9 tRNA(Phe), cytoplasmic + 8 tRNA(Pro), cytoplasmic + 30 tRNA(Ser), cytoplasmic + 18 tRNA(Thr), cytoplasmic + 28 tRNA(Asp), cytoplasmic + 16 s_1583 + 42 s_1591 + KLMA 70234 peptide | cytoplasm | - | - | -
r_KLMA_70235_peptide_translation | 1659 ATP + 3318 H2O + 1659 GTP + 35 Val-tRNA(Val) + 49 Ile-tRNA(Ile) + 79 Leu-tRNA(Leu) + 4 Trp-tRNA(Trp) + 15 Met-tRNA(Met) + 4 Cys-tRNA(Cys) + 14 His-tRNA(His) + 20 Tyr-tRNA(Tyr) + 47 Ala-tRNA(Ala) + 38 Asn-tRNA(Asn) + 41 Gln-tRNA(Gln) + 35 Gly-tRNA(Gly) + 99 Lys-tRNA(Lys) + 36 Phe-tRNA(Phe) + 31 Pro-tRNA(Pro) + 58 Ser-tRNA(Ser) + 33 Thr-tRNA(Thr) + 57 Asp-tRNA(Asp) + 44 s_0428 + 90 s_0748 -> 3318 H+ + 1659 ADP + 3318 phosphate + 1659 GDP + 35 tRNA(Val), cytoplasmic + 49 tRNA(Ile), cytoplasmic + 79 tRNA(Leu), cytoplasmic + 4 tRNA(Trp), cytoplasmic + 15 tRNA(Met), cytoplasmic + 4 tRNA(Cys), cytoplasmic + 14 tRNA(His), cytoplasmic + 20 tRNA(Tyr), cytoplasmic + 47 tRNA(Ala), cytoplasmic + 38 tRNA(Asn), cytoplasmic + 41 tRNA(Gln), cytoplasmic + 35 tRNA(Gly), cytoplasmic + 99 tRNA(Lys), cytoplasmic + 36 tRNA(Phe), cytoplasmic + 31 tRNA(Pro), cytoplasmic + 58 tRNA(Ser), cytoplasmic + 33 tRNA(Thr), cytoplasmic + 57 tRNA(Asp), cytoplasmic + 44 s_1583 + 90 s_1591 + KLMA 70235 peptide | cytoplasm | - | - | -
r_KLMA_70238_peptide_translation | 1221 ATP + 2442 H2O + 1221 GTP + 27 Val-tRNA(Val) + 22 Ile-tRNA(Ile) + 43 Leu-tRNA(Leu) + 3 Trp-tRNA(Trp) + 12 Met-tRNA(Met) + 2 Cys-tRNA(Cys) + 5 His-tRNA(His) + 19 Tyr-tRNA(Tyr) + 37 Ala-tRNA(Ala) + 30 Asn-tRNA(Asn) + 24 Gln-tRNA(Gln) + 27 Gly-tRNA(Gly) + 72 Lys-tRNA(Lys) + 16 Phe-tRNA(Phe) + 10 Pro-tRNA(Pro) + 43 Ser-tRNA(Ser) + 22 Thr-tRNA(Thr) + 64 Asp-tRNA(Asp) + 29 s_0428 + 103 s_0748 -> 2442 H+ + 1221 ADP + 2442 phosphate + 1221 GDP + 27 tRNA(Val), cytoplasmic + 22 tRNA(Ile), cytoplasmic + 43 tRNA(Leu), cytoplasmic + 3 tRNA(Trp), cytoplasmic + 12 tRNA(Met), cytoplasmic + 2 tRNA(Cys), cytoplasmic + 5 tRNA(His), cytoplasmic + 19 tRNA(Tyr), cytoplasmic + 37 tRNA(Ala), cytoplasmic + 30 tRNA(Asn), cytoplasmic + 24 tRNA(Gln), cytoplasmic + 27 tRNA(Gly), cytoplasmic + 72 tRNA(Lys), cytoplasmic + 16 tRNA(Phe), cytoplasmic + 10 tRNA(Pro), cytoplasmic + 43 tRNA(Ser), cytoplasmic + 22 tRNA(Thr), cytoplasmic + 64 tRNA(Asp), cytoplasmic + 29 s_1583 + 103 s_1591 + KLMA 70238 peptide | cytoplasm | - | - | -
r_KLMA_70282_peptide_translation | 1047 ATP + 2094 H2O + 1047 GTP + 23 Val-tRNA(Val) + 29 Ile-tRNA(Ile) + 72 Leu-tRNA(Leu) + 9 Trp-tRNA(Trp) + 13 Met-tRNA(Met) + 6 Cys-tRNA(Cys) + 14 His-tRNA(His) + 26 Tyr-tRNA(Tyr) + 21 Ala-tRNA(Ala) + 35 Asn-tRNA(Asn) + 21 Gln-tRNA(Gln) + 10 Gly-tRNA(Gly) + 39 Lys-tRNA(Lys) + 33 Phe-tRNA(Phe) + 24 Pro-tRNA(Pro) + 50 Ser-tRNA(Ser) + 22 Thr-tRNA(Thr) + 22 Asp-tRNA(Asp) + 15 s_0428 + 39 s_0748 -> 2094 H+ + 1047 ADP + 2094 phosphate + 1047 GDP + 23 tRNA(Val), cytoplasmic + 29 tRNA(Ile), cytoplasmic + 72 tRNA(Leu), cytoplasmic + 9 tRNA(Trp), cytoplasmic + 13 tRNA(Met), cytoplasmic + 6 tRNA(Cys), cytoplasmic + 14 tRNA(His), cytoplasmic + 26 tRNA(Tyr), cytoplasmic + 21 tRNA(Ala), cytoplasmic + 35 tRNA(Asn), cytoplasmic + 21 tRNA(Gln), cytoplasmic + 10 tRNA(Gly), cytoplasmic + 39 tRNA(Lys), cytoplasmic + 33 tRNA(Phe), cytoplasmic + 24 tRNA(Pro), cytoplasmic + 50 tRNA(Ser), cytoplasmic + 22 tRNA(Thr), cytoplasmic + 22 tRNA(Asp), cytoplasmic + 15 s_1583 + 39 s_1591 + KLMA 70282 peptide | cytoplasm | - | - | -
r_KLMA_70284_peptide_translation | 503 ATP + 1006 H2O + 503 GTP + 18 Val-tRNA(Val) + 11 Ile-tRNA(Ile) + 17 Leu-tRNA(Leu) + 3 Met-tRNA(Met) + 2 His-tRNA(His) + Tyr-tRNA(Tyr) + 20 Ala-tRNA(Ala) + 9 Asn-tRNA(Asn) + 7 Gln-tRNA(Gln) + 6 Gly-tRNA(Gly) + 39 Lys-tRNA(Lys) + 5 Phe-tRNA(Phe) + 3 Pro-tRNA(Pro) + 33 Ser-tRNA(Ser) + 8 Thr-tRNA(Thr) + 25 Asp-tRNA(Asp) + 12 s_0428 + 32 s_0748 -> 1006 H+ + 503 ADP + 1006 phosphate + 503 GDP + 18 tRNA(Val), cytoplasmic + 11 tRNA(Ile), cytoplasmic + 17 tRNA(Leu), cytoplasmic + 3 tRNA(Met), cytoplasmic + 2 tRNA(His), cytoplasmic + tRNA(Tyr), cytoplasmic + 20 tRNA(Ala), cytoplasmic + 9 tRNA(Asn), cytoplasmic + 7 tRNA(Gln), cytoplasmic + 6 tRNA(Gly), cytoplasmic + 39 tRNA(Lys), cytoplasmic + 5 tRNA(Phe), cytoplasmic + 3 tRNA(Pro), cytoplasmic + 33 tRNA(Ser), cytoplasmic + 8 tRNA(Thr), cytoplasmic + 25 tRNA(Asp), cytoplasmic + 12 s_1583 + 32 s_1591 + KLMA 70284 peptide | cytoplasm | - | - | -
r_KLMA_70290_peptide_translation | 1199 ATP + 2398 H2O + 1199 GTP + 36 Val-tRNA(Val) + 42 Ile-tRNA(Ile) + 39 Leu-tRNA(Leu) + 9 Trp-tRNA(Trp) + 6 Met-tRNA(Met) + 7 Cys-tRNA(Cys) + 6 His-tRNA(His) + 18 Tyr-tRNA(Tyr) + 41 Ala-tRNA(Ala) + 31 Asn-tRNA(Asn) + 21 Gln-tRNA(Gln) + 39 Gly-tRNA(Gly) + 52 Lys-tRNA(Lys) + 20 Phe-tRNA(Phe) + 19 Pro-tRNA(Pro) + 48 Ser-tRNA(Ser) + 31 Thr-tRNA(Thr) + 43 Asp-tRNA(Asp) + 35 s_0428 + 56 s_0748 -> 2398 H+ + 1199 ADP + 2398 phosphate + 1199 GDP + 36 tRNA(Val), cytoplasmic + 42 tRNA(Ile), cytoplasmic + 39 tRNA(Leu), cytoplasmic + 9 tRNA(Trp), cytoplasmic + 6 tRNA(Met), cytoplasmic + 7 tRNA(Cys), cytoplasmic + 6 tRNA(His), cytoplasmic + 18 tRNA(Tyr), cytoplasmic + 41 tRNA(Ala), cytoplasmic + 31 tRNA(Asn), cytoplasmic + 21 tRNA(Gln), cytoplasmic + 39 tRNA(Gly), cytoplasmic + 52 tRNA(Lys), cytoplasmic + 20 tRNA(Phe), cytoplasmic + 19 tRNA(Pro), cytoplasmic + 48 tRNA(Ser), cytoplasmic + 31 tRNA(Thr), cytoplasmic + 43 tRNA(Asp), cytoplasmic + 35 s_1583 + 56 s_1591 + KLMA 70290 peptide | cytoplasm | - | - | -
r_KLMA_70297_peptide_translation | 293 ATP + 586 H2O + 293 GTP + 13 Val-tRNA(Val) + 6 Ile-tRNA(Ile) + 12 Leu-tRNA(Leu) + 2 Trp-tRNA(Trp) + 2 Met-tRNA(Met) + 2 Cys-tRNA(Cys) + 2 His-tRNA(His) + Tyr-tRNA(Tyr) + 9 Ala-tRNA(Ala) + 8 Asn-tRNA(Asn) + 2 Gln-tRNA(Gln) + 16 Gly-tRNA(Gly) + 22 Lys-tRNA(Lys) + 6 Phe-tRNA(Phe) + 6 Pro-tRNA(Pro) + 10 Ser-tRNA(Ser) + 4 Thr-tRNA(Thr) + 4 Asp-tRNA(Asp) + 12 s_0428 + 7 s_0748 -> 586 H+ + 293 ADP + 586 phosphate + 293 GDP + 13 tRNA(Val), cytoplasmic + 6 tRNA(Ile), cytoplasmic + 12 tRNA(Leu), cytoplasmic + 2 tRNA(Trp), cytoplasmic + 2 tRNA(Met), cytoplasmic + 2 tRNA(Cys), cytoplasmic + 2 tRNA(His), cytoplasmic + tRNA(Tyr), cytoplasmic + 9 tRNA(Ala), cytoplasmic + 8 tRNA(Asn), cytoplasmic + 2 tRNA(Gln), cytoplasmic + 16 tRNA(Gly), cytoplasmic + 22 tRNA(Lys), cytoplasmic + 6 tRNA(Phe), cytoplasmic + 6 tRNA(Pro), cytoplasmic + 10 tRNA(Ser), cytoplasmic + 4 tRNA(Thr), cytoplasmic + 4 tRNA(Asp), cytoplasmic + 12 s_1583 + 7 s_1591 + KLMA 70297 peptide | cytoplasm | - | - | -
r_KLMA_70315_peptide_translation | 393 ATP + 786 H2O + 393 GTP + 16 Val-tRNA(Val) + 11 Ile-tRNA(Ile) + 24 Leu-tRNA(Leu) + 5 Met-tRNA(Met) + Cys-tRNA(Cys) + 3 His-tRNA(His) + 11 Tyr-tRNA(Tyr) + 13 Ala-tRNA(Ala) + 3 Asn-tRNA(Asn) + 9 Gln-tRNA(Gln) + 12 Gly-tRNA(Gly) + 15 Lys-tRNA(Lys) + 8 Phe-tRNA(Phe) + 6 Pro-tRNA(Pro) + 12 Ser-tRNA(Ser) + 10 Thr-tRNA(Thr) + 15 Asp-tRNA(Asp) + 11 s_0428 + 11 s_0748 -> 786 H+ + 393 ADP + 786 phosphate + 393 GDP + 16 tRNA(Val), cytoplasmic + 11 tRNA(Ile), cytoplasmic + 24 tRNA(Leu), cytoplasmic + 5 tRNA(Met), cytoplasmic + tRNA(Cys), cytoplasmic + 3 tRNA(His), cytoplasmic + 11 tRNA(Tyr), cytoplasmic + 13 tRNA(Ala), cytoplasmic + 3 tRNA(Asn), cytoplasmic + 9 tRNA(Gln), cytoplasmic + 12 tRNA(Gly), cytoplasmic + 15 tRNA(Lys), cytoplasmic + 8 tRNA(Phe), cytoplasmic + 6 tRNA(Pro), cytoplasmic + 12 tRNA(Ser), cytoplasmic + 10 tRNA(Thr), cytoplasmic + 15 tRNA(Asp), cytoplasmic + 11 s_1583 + 11 s_1591 + KLMA 70315 peptide | cytoplasm | - | - | -
r_KLMA_70322_peptide_translation | 511 ATP + 1022 H2O + 511 GTP + 23 Val-tRNA(Val) + 16 Ile-tRNA(Ile) + 20 Leu-tRNA(Leu) + Trp-tRNA(Trp) + 2 Met-tRNA(Met) + 5 Cys-tRNA(Cys) + 3 His-tRNA(His) + 9 Tyr-tRNA(Tyr) + 15 Ala-tRNA(Ala) + 8 Asn-tRNA(Asn) + 16 Gln-tRNA(Gln) + 15 Gly-tRNA(Gly) + 19 Lys-tRNA(Lys) + 6 Phe-tRNA(Phe) + 11 Pro-tRNA(Pro) + 19 Ser-tRNA(Ser) + 15 Thr-tRNA(Thr) + 15 Asp-tRNA(Asp) + 16 s_0428 + 21 s_0748 -> 1022 H+ + 511 ADP + 1022 phosphate + 511 GDP + 23 tRNA(Val), cytoplasmic + 16 tRNA(Ile), cytoplasmic + 20 tRNA(Leu), cytoplasmic + tRNA(Trp), cytoplasmic + 2 tRNA(Met), cytoplasmic + 5 tRNA(Cys), cytoplasmic + 3 tRNA(His), cytoplasmic + 9 tRNA(Tyr), cytoplasmic + 15 tRNA(Ala), cytoplasmic + 8 tRNA(Asn), cytoplasmic + 16 tRNA(Gln), cytoplasmic + 15 tRNA(Gly), cytoplasmic + 19 tRNA(Lys), cytoplasmic + 6 tRNA(Phe), cytoplasmic + 11 tRNA(Pro), cytoplasmic + 19 tRNA(Ser), cytoplasmic + 15 tRNA(Thr), cytoplasmic + 15 tRNA(Asp), cytoplasmic + 16 s_1583 + 21 s_1591 + KLMA 70322 peptide | cytoplasm | - | - | -
r_KLMA_70358_peptide_translation | 389 ATP + 778 H2O + 389 GTP + 11 Val-tRNA(Val) + 9 Ile-tRNA(Ile) + 15 Leu-tRNA(Leu) + 2 Trp-tRNA(Trp) + 5 Met-tRNA(Met) + 6 His-tRNA(His) + 4 Tyr-tRNA(Tyr) + 27 Ala-tRNA(Ala) + 7 Asn-tRNA(Asn) + 6 Gln-tRNA(Gln) + 9 Gly-tRNA(Gly) + 24 Lys-tRNA(Lys) + Phe-tRNA(Phe) + 4 Pro-tRNA(Pro) + 9 Ser-tRNA(Ser) + 6 Thr-tRNA(Thr) + 6 Asp-tRNA(Asp) + 30 s_0428 + 13 s_0748 -> 778 H+ + 389 ADP + 778 phosphate + 389 GDP + 11 tRNA(Val), cytoplasmic + 9 tRNA(Ile), cytoplasmic + 15 tRNA(Leu), cytoplasmic + 2 tRNA(Trp), cytoplasmic + 5 tRNA(Met), cytoplasmic + 6 tRNA(His), cytoplasmic + 4 tRNA(Tyr), cytoplasmic + 27 tRNA(Ala), cytoplasmic + 7 tRNA(Asn), cytoplasmic + 6 tRNA(Gln), cytoplasmic + 9 tRNA(Gly), cytoplasmic + 24 tRNA(Lys), cytoplasmic + tRNA(Phe), cytoplasmic + 4 tRNA(Pro), cytoplasmic + 9 tRNA(Ser), cytoplasmic + 6 tRNA(Thr), cytoplasmic + 6 tRNA(Asp), cytoplasmic + 30 s_1583 + 13 s_1591 + KLMA 70358 peptide | cytoplasm | - | - | -
r_KLMA_70362_peptide_translation | 2025 ATP + 4050 H2O + 2025 GTP + 46 Val-tRNA(Val) + 43 Ile-tRNA(Ile) + 107 Leu-tRNA(Leu) + 5 Trp-tRNA(Trp) + 14 Met-tRNA(Met) + 2 Cys-tRNA(Cys) + 16 His-tRNA(His) + 30 Tyr-tRNA(Tyr) + 61 Ala-tRNA(Ala) + 52 Asn-tRNA(Asn) + 39 Gln-tRNA(Gln) + 39 Gly-tRNA(Gly) + 109 Lys-tRNA(Lys) + 44 Phe-tRNA(Phe) + 33 Pro-tRNA(Pro) + 80 Ser-tRNA(Ser) + 43 Thr-tRNA(Thr) + 100 Asp-tRNA(Asp) + 28 s_0428 + 121 s_0748 -> 4050 H+ + 2025 ADP + 4050 phosphate + 2025 GDP + 46 tRNA(Val), cytoplasmic + 43 tRNA(Ile), cytoplasmic + 107 tRNA(Leu), cytoplasmic + 5 tRNA(Trp), cytoplasmic + 14 tRNA(Met), cytoplasmic + 2 tRNA(Cys), cytoplasmic + 16 tRNA(His), cytoplasmic + 30 tRNA(Tyr), cytoplasmic + 61 tRNA(Ala), cytoplasmic + 52 tRNA(Asn), cytoplasmic + 39 tRNA(Gln), cytoplasmic + 39 tRNA(Gly), cytoplasmic + 109 tRNA(Lys), cytoplasmic + 44 tRNA(Phe), cytoplasmic + 33 tRNA(Pro), cytoplasmic + 80 tRNA(Ser), cytoplasmic + 43 tRNA(Thr), cytoplasmic + 100 tRNA(Asp), cytoplasmic + 28 s_1583 + 121 s_1591 + KLMA 70362 peptide | cytoplasm | - | - | -
r_KLMA_70365_peptide_translation | 299 ATP + 598 H2O + 299 GTP + 5 Val-tRNA(Val) + 12 Ile-tRNA(Ile) + 13 Leu-tRNA(Leu) + 3 Trp-tRNA(Trp) + 3 Met-tRNA(Met) + 3 Cys-tRNA(Cys) + 4 His-tRNA(His) + 7 Tyr-tRNA(Tyr) + 10 Ala-tRNA(Ala) + 6 Asn-tRNA(Asn) + 2 Gln-tRNA(Gln) + 7 Gly-tRNA(Gly) + 12 Lys-tRNA(Lys) + 5 Phe-tRNA(Phe) + 15 Pro-tRNA(Pro) + 13 Ser-tRNA(Ser) + 10 Thr-tRNA(Thr) + 12 Asp-tRNA(Asp) + 3 s_0428 + 4 s_0748 -> 598 H+ + 299 ADP + 598 phosphate + 299 GDP + 5 tRNA(Val), cytoplasmic + 12 tRNA(Ile), cytoplasmic + 13 tRNA(Leu), cytoplasmic + 3 tRNA(Trp), cytoplasmic + 3 tRNA(Met), cytoplasmic + 3 tRNA(Cys), cytoplasmic + 4 tRNA(His), cytoplasmic + 7 tRNA(Tyr), cytoplasmic + 10 tRNA(Ala), cytoplasmic + 6 tRNA(Asn), cytoplasmic + 2 tRNA(Gln), cytoplasmic + 7 tRNA(Gly), cytoplasmic + 12 tRNA(Lys), cytoplasmic + 5 tRNA(Phe), cytoplasmic + 15 tRNA(Pro), cytoplasmic + 13 tRNA(Ser), cytoplasmic + 10 tRNA(Thr), cytoplasmic + 12 tRNA(Asp), cytoplasmic + 3 s_1583 + 4 s_1591 + KLMA 70365 peptide | cytoplasm | - | - | -
r_KLMA_70380_peptide_translation | 779 ATP + 1558 H2O + 779 GTP + 20 Val-tRNA(Val) + 23 Ile-tRNA(Ile) + 42 Leu-tRNA(Leu) + 4 Trp-tRNA(Trp) + 7 Met-tRNA(Met) + 6 Cys-tRNA(Cys) + 7 His-tRNA(His) + 14 Tyr-tRNA(Tyr) + 23 Ala-tRNA(Ala) + 22 Asn-tRNA(Asn) + 12 Gln-tRNA(Gln) + 17 Gly-tRNA(Gly) + 34 Lys-tRNA(Lys) + 21 Phe-tRNA(Phe) + 10 Pro-tRNA(Pro) + 29 Ser-tRNA(Ser) + 25 Thr-tRNA(Thr) + 25 Asp-tRNA(Asp) + 20 s_0428 + 28 s_0748 -> 1558 H+ + 779 ADP + 1558 phosphate + 779 GDP + 20 tRNA(Val), cytoplasmic + 23 tRNA(Ile), cytoplasmic + 42 tRNA(Leu), cytoplasmic + 4 tRNA(Trp), cytoplasmic + 7 tRNA(Met), cytoplasmic + 6 tRNA(Cys), cytoplasmic + 7 tRNA(His), cytoplasmic + 14 tRNA(Tyr), cytoplasmic + 23 tRNA(Ala), cytoplasmic + 22 tRNA(Asn), cytoplasmic + 12 tRNA(Gln), cytoplasmic + 17 tRNA(Gly), cytoplasmic + 34 tRNA(Lys), cytoplasmic + 21 tRNA(Phe), cytoplasmic + 10 tRNA(Pro), cytoplasmic + 29 tRNA(Ser), cytoplasmic + 25 tRNA(Thr), cytoplasmic + 25 tRNA(Asp), cytoplasmic + 20 s_1583 + 28 s_1591 + KLMA 70380 peptide | cytoplasm | - | - | -
r_KLMA_70414_peptide_translation | 525 ATP + 1050 H2O + 525 GTP + 22 Val-tRNA(Val) + 14 Ile-tRNA(Ile) + 17 Leu-tRNA(Leu) + 3 Trp-tRNA(Trp) + 8 Met-tRNA(Met) + Cys-tRNA(Cys) + 7 His-tRNA(His) + 5 Tyr-tRNA(Tyr) + 16 Ala-tRNA(Ala) + 9 Asn-tRNA(Asn) + 12 Gln-tRNA(Gln) + 18 Gly-tRNA(Gly) + 38 Lys-tRNA(Lys) + 6 Phe-tRNA(Phe) + 12 Pro-tRNA(Pro) + 14 Ser-tRNA(Ser) + 14 Thr-tRNA(Thr) + 7 Asp-tRNA(Asp) + 18 s_0428 + 21 s_0748 -> 1050 H+ + 525 ADP + 1050 phosphate + 525 GDP + 22 tRNA(Val), cytoplasmic + 14 tRNA(Ile), cytoplasmic + 17 tRNA(Leu), cytoplasmic + 3 tRNA(Trp), cytoplasmic + 8 tRNA(Met), cytoplasmic + tRNA(Cys), cytoplasmic + 7 tRNA(His), cytoplasmic + 5 tRNA(Tyr), cytoplasmic + 16 tRNA(Ala), cytoplasmic + 9 tRNA(Asn), cytoplasmic + 12 tRNA(Gln), cytoplasmic + 18 tRNA(Gly), cytoplasmic + 38 tRNA(Lys), cytoplasmic + 6 tRNA(Phe), cytoplasmic + 12 tRNA(Pro), cytoplasmic + 14 tRNA(Ser), cytoplasmic + 14 tRNA(Thr), cytoplasmic + 7 tRNA(Asp), cytoplasmic + 18 s_1583 + 21 s_1591 + KLMA 70414 peptide | cytoplasm | - | - | -
r_KLMA_70415_peptide_translation | 573 ATP + 1146 H2O + 573 GTP + 12 Val-tRNA(Val) + 9 Ile-tRNA(Ile) + 17 Leu-tRNA(Leu) + 2 Trp-tRNA(Trp) + 9 Met-tRNA(Met) + 4 His-tRNA(His) + 5 Tyr-tRNA(Tyr) + 26 Ala-tRNA(Ala) + 11 Asn-tRNA(Asn) + 11 Gln-tRNA(Gln) + 21 Gly-tRNA(Gly) + 29 Lys-tRNA(Lys) + 7 Phe-tRNA(Phe) + 8 Pro-tRNA(Pro) + 32 Ser-tRNA(Ser) + 10 Thr-tRNA(Thr) + 12 Asp-tRNA(Asp) + 24 s_0428 + 37 s_0748 -> 1146 H+ + 573 ADP + 1146 phosphate + 573 GDP + 12 tRNA(Val), cytoplasmic + 9 tRNA(Ile), cytoplasmic + 17 tRNA(Leu), cytoplasmic + 2 tRNA(Trp), cytoplasmic + 9 tRNA(Met), cytoplasmic + 4 tRNA(His), cytoplasmic + 5 tRNA(Tyr), cytoplasmic + 26 tRNA(Ala), cytoplasmic + 11 tRNA(Asn), cytoplasmic + 11 tRNA(Gln), cytoplasmic + 21 tRNA(Gly), cytoplasmic + 29 tRNA(Lys), cytoplasmic + 7 tRNA(Phe), cytoplasmic + 8 tRNA(Pro), cytoplasmic + 32 tRNA(Ser), cytoplasmic + 10 tRNA(Thr), cytoplasmic + 12 tRNA(Asp), cytoplasmic + 24 s_1583 + 37 s_1591 + KLMA 70415 peptide | cytoplasm | - | - | -
r_KLMA_70417_peptide_translation | 1355 ATP + 2710 H2O + 1355 GTP + 47 Val-tRNA(Val) + 38 Ile-tRNA(Ile) + 72 Leu-tRNA(Leu) + 7 Trp-tRNA(Trp) + 17 Met-tRNA(Met) + 9 Cys-tRNA(Cys) + 15 His-tRNA(His) + 22 Tyr-tRNA(Tyr) + 34 Ala-tRNA(Ala) + 33 Asn-tRNA(Asn) + 28 Gln-tRNA(Gln) + 25 Gly-tRNA(Gly) + 58 Lys-tRNA(Lys) + 34 Phe-tRNA(Phe) + 23 Pro-tRNA(Pro) + 53 Ser-tRNA(Ser) + 27 Thr-tRNA(Thr) + 42 Asp-tRNA(Asp) + 38 s_0428 + 55 s_0748 -> 2710 H+ + 1355 ADP + 2710 phosphate + 1355 GDP + 47 tRNA(Val), cytoplasmic + 38 tRNA(Ile), cytoplasmic + 72 tRNA(Leu), cytoplasmic + 7 tRNA(Trp), cytoplasmic + 17 tRNA(Met), cytoplasmic + 9 tRNA(Cys), cytoplasmic + 15 tRNA(His), cytoplasmic + 22 tRNA(Tyr), cytoplasmic + 34 tRNA(Ala), cytoplasmic + 33 tRNA(Asn), cytoplasmic + 28 tRNA(Gln), cytoplasmic + 25 tRNA(Gly), cytoplasmic + 58 tRNA(Lys), cytoplasmic + 34 tRNA(Phe), cytoplasmic + 23 tRNA(Pro), cytoplasmic + 53 tRNA(Ser), cytoplasmic + 27 tRNA(Thr), cytoplasmic + 42 tRNA(Asp), cytoplasmic + 38 s_1583 + 55 s_1591 + KLMA 70417 peptide | cytoplasm | - | - | -
r_KLMA_70419_peptide_translation | 991 ATP + 1982 H2O + 991 GTP + 28 Val-tRNA(Val) + 18 Ile-tRNA(Ile) + 34 Leu-tRNA(Leu) + 2 Trp-tRNA(Trp) + 12 Met-tRNA(Met) + 8 His-tRNA(His) + 14 Tyr-tRNA(Tyr) + 43 Ala-tRNA(Ala) + 19 Asn-tRNA(Asn) + 19 Gln-tRNA(Gln) + 23 Gly-tRNA(Gly) + 52 Lys-tRNA(Lys) + 19 Phe-tRNA(Phe) + 22 Pro-tRNA(Pro) + 35 Ser-tRNA(Ser) + 13 Thr-tRNA(Thr) + 54 Asp-tRNA(Asp) + 21 s_0428 + 59 s_0748 -> 1982 H+ + 991 ADP + 1982 phosphate + 991 GDP + 28 tRNA(Val), cytoplasmic + 18 tRNA(Ile), cytoplasmic + 34 tRNA(Leu), cytoplasmic + 2 tRNA(Trp), cytoplasmic + 12 tRNA(Met), cytoplasmic + 8 tRNA(His), cytoplasmic + 14 tRNA(Tyr), cytoplasmic + 43 tRNA(Ala), cytoplasmic + 19 tRNA(Asn), cytoplasmic + 19 tRNA(Gln), cytoplasmic + 23 tRNA(Gly), cytoplasmic + 52 tRNA(Lys), cytoplasmic + 19 tRNA(Phe), cytoplasmic + 22 tRNA(Pro), cytoplasmic + 35 tRNA(Ser), cytoplasmic + 13 tRNA(Thr), cytoplasmic + 54 tRNA(Asp), cytoplasmic + 21 s_1583 + 59 s_1591 + KLMA 70419 peptide | cytoplasm | - | - | -
r_KLMA_70422_peptide_translation | 945 ATP + 1890 H2O + 945 GTP + 33 Val-tRNA(Val) + 29 Ile-tRNA(Ile) + 34 Leu-tRNA(Leu) + 3 Trp-tRNA(Trp) + 12 Met-tRNA(Met) + 6 Cys-tRNA(Cys) + 2 His-tRNA(His) + 11 Tyr-tRNA(Tyr) + 38 Ala-tRNA(Ala) + 14 Asn-tRNA(Asn) + 13 Gln-tRNA(Gln) + 36 Gly-tRNA(Gly) + 38 Lys-tRNA(Lys) + 14 Phe-tRNA(Phe) + 29 Pro-tRNA(Pro) + 30 Ser-tRNA(Ser) + 24 Thr-tRNA(Thr) + 30 Asp-tRNA(Asp) + 32 s_0428 + 44 s_0748 -> 1890 H+ + 945 ADP + 1890 phosphate + 945 GDP + 33 tRNA(Val), cytoplasmic + 29 tRNA(Ile), cytoplasmic + 34 tRNA(Leu), cytoplasmic + 3 tRNA(Trp), cytoplasmic + 12 tRNA(Met), cytoplasmic + 6 tRNA(Cys), cytoplasmic + 2 tRNA(His), cytoplasmic + 11 tRNA(Tyr), cytoplasmic + 38 tRNA(Ala), cytoplasmic + 14 tRNA(Asn), cytoplasmic + 13 tRNA(Gln), cytoplasmic + 36 tRNA(Gly), cytoplasmic + 38 tRNA(Lys), cytoplasmic + 14 tRNA(Phe), cytoplasmic + 29 tRNA(Pro), cytoplasmic + 30 tRNA(Ser), cytoplasmic + 24 tRNA(Thr), cytoplasmic + 30 tRNA(Asp), cytoplasmic + 32 s_1583 + 44 s_1591 + KLMA 70422 peptide | cytoplasm | - | - | -
r_KLMA_70440_peptide_translation | 625 ATP + 1250 H2O + 625 GTP + 30 Val-tRNA(Val) + 14 Ile-tRNA(Ile) + 26 Leu-tRNA(Leu) + 3 Trp-tRNA(Trp) + 22 Met-tRNA(Met) + Cys-tRNA(Cys) + 10 His-tRNA(His) + 7 Tyr-tRNA(Tyr) + 18 Ala-tRNA(Ala) + 16 Asn-tRNA(Asn) + 18 Gln-tRNA(Gln) + 19 Gly-tRNA(Gly) + 21 Lys-tRNA(Lys) + 8 Phe-tRNA(Phe) + 9 Pro-tRNA(Pro) + 19 Ser-tRNA(Ser) + 15 Thr-tRNA(Thr) + 17 Asp-tRNA(Asp) + 15 s_0428 + 24 s_0748 -> 1250 H+ + 625 ADP + 1250 phosphate + 625 GDP + 30 tRNA(Val), cytoplasmic + 14 tRNA(Ile), cytoplasmic + 26 tRNA(Leu), cytoplasmic + 3 tRNA(Trp), cytoplasmic + 22 tRNA(Met), cytoplasmic + tRNA(Cys), cytoplasmic + 10 tRNA(His), cytoplasmic + 7 tRNA(Tyr), cytoplasmic + 18 tRNA(Ala), cytoplasmic + 16 tRNA(Asn), cytoplasmic + 18 tRNA(Gln), cytoplasmic + 19 tRNA(Gly), cytoplasmic + 21 tRNA(Lys), cytoplasmic + 8 tRNA(Phe), cytoplasmic + 9 tRNA(Pro), cytoplasmic + 19 tRNA(Ser), cytoplasmic + 15 tRNA(Thr), cytoplasmic + 17 tRNA(Asp), cytoplasmic + 15 s_1583 + 24 s_1591 + KLMA 70440 peptide | cytoplasm | - | - | -
r_KLMA_70445_peptide_translation | 417 ATP + 834 H2O + 417 GTP + 10 Val-tRNA(Val) + 11 Ile-tRNA(Ile) + 16 Leu-tRNA(Leu) + 2 Met-tRNA(Met) + 2 His-tRNA(His) + 2 Tyr-tRNA(Tyr) + 13 Ala-tRNA(Ala) + 9 Asn-tRNA(Asn) + 10 Gln-tRNA(Gln) + 9 Gly-tRNA(Gly) + 39 Lys-tRNA(Lys) + 4 Phe-tRNA(Phe) + 4 Pro-tRNA(Pro) + 15 Ser-tRNA(Ser) + 12 Thr-tRNA(Thr) + 9 Asp-tRNA(Asp) + 20 s_0428 + 21 s_0748 -> 834 H+ + 417 ADP + 834 phosphate + 417 GDP + 10 tRNA(Val), cytoplasmic + 11 tRNA(Ile), cytoplasmic + 16 tRNA(Leu), cytoplasmic + 2 tRNA(Met), cytoplasmic + 2 tRNA(His), cytoplasmic + 2 tRNA(Tyr), cytoplasmic + 13 tRNA(Ala), cytoplasmic + 9 tRNA(Asn), cytoplasmic + 10 tRNA(Gln), cytoplasmic + 9 tRNA(Gly), cytoplasmic + 39 tRNA(Lys), cytoplasmic + 4 tRNA(Phe), cytoplasmic + 4 tRNA(Pro), cytoplasmic + 15 tRNA(Ser), cytoplasmic + 12 tRNA(Thr), cytoplasmic + 9 tRNA(Asp), cytoplasmic + 20 s_1583 + 21 s_1591 + KLMA 70445 peptide | cytoplasm | - | - | -
r_KLMA_70449_peptide_translation | 1197 ATP + 2394 H2O + 1197 GTP + 35 Val-tRNA(Val) + 53 Ile-tRNA(Ile) + 56 Leu-tRNA(Leu) + 6 Trp-tRNA(Trp) + 13 Met-tRNA(Met) + 5 Cys-tRNA(Cys) + 9 His-tRNA(His) + 16 Tyr-tRNA(Tyr) + 32 Ala-tRNA(Ala) + 23 Asn-tRNA(Asn) + 24 Gln-tRNA(Gln) + 27 Gly-tRNA(Gly) + 55 Lys-tRNA(Lys) + 28 Phe-tRNA(Phe) + 26 Pro-tRNA(Pro) + 49 Ser-tRNA(Ser) + 35 Thr-tRNA(Thr) + 39 Asp-tRNA(Asp) + 31 s_0428 + 36 s_0748 -> 2394 H+ + 1197 ADP + 2394 phosphate + 1197 GDP + 35 tRNA(Val), cytoplasmic + 53 tRNA(Ile), cytoplasmic + 56 tRNA(Leu), cytoplasmic + 6 tRNA(Trp), cytoplasmic + 13 tRNA(Met), cytoplasmic + 5 tRNA(Cys), cytoplasmic + 9 tRNA(His), cytoplasmic + 16 tRNA(Tyr), cytoplasmic + 32 tRNA(Ala), cytoplasmic + 23 tRNA(Asn), cytoplasmic + 24 tRNA(Gln), cytoplasmic + 27 tRNA(Gly), cytoplasmic + 55 tRNA(Lys), cytoplasmic + 28 tRNA(Phe), cytoplasmic + 26 tRNA(Pro), cytoplasmic + 49 tRNA(Ser), cytoplasmic + 35 tRNA(Thr), cytoplasmic + 39 tRNA(Asp), cytoplasmic + 31 s_1583 + 36 s_1591 + KLMA 70449 peptide | cytoplasm | - | - | -
r_KLMA_80023_peptide_translation | 1113 ATP + 2226 H2O + 1113 GTP + 19 Val-tRNA(Val) + 34 Ile-tRNA(Ile) + 49 Leu-tRNA(Leu) + 12 Trp-tRNA(Trp) + 15 Met-tRNA(Met) + 3 Cys-tRNA(Cys) + 13 His-tRNA(His) + 28 Tyr-tRNA(Tyr) + 32 Ala-tRNA(Ala) + 22 Asn-tRNA(Asn) + 15 Gln-tRNA(Gln) + 48 Gly-tRNA(Gly) + 41 Lys-tRNA(Lys) + 29 Phe-tRNA(Phe) + 35 Pro-tRNA(Pro) + 25 Ser-tRNA(Ser) + 36 Thr-tRNA(Thr) + 39 Asp-tRNA(Asp) + 19 s_0428 + 42 s_0748 -> 2226 H+ + 1113 ADP + 2226 phosphate + 1113 GDP + 19 tRNA(Val), cytoplasmic + 34 tRNA(Ile), cytoplasmic + 49 tRNA(Leu), cytoplasmic + 12 tRNA(Trp), cytoplasmic + 15 tRNA(Met), cytoplasmic + 3 tRNA(Cys), cytoplasmic + 13 tRNA(His), cytoplasmic + 28 tRNA(Tyr), cytoplasmic + 32 tRNA(Ala), cytoplasmic + 22 tRNA(Asn), cytoplasmic + 15 tRNA(Gln), cytoplasmic + 48 tRNA(Gly), cytoplasmic + 41 tRNA(Lys), cytoplasmic + 29 tRNA(Phe), cytoplasmic + 35 tRNA(Pro), cytoplasmic + 25 tRNA(Ser), cytoplasmic + 36 tRNA(Thr), cytoplasmic + 39 tRNA(Asp), cytoplasmic + 19 s_1583 + 42 s_1591 + KLMA 80023 peptide | cytoplasm | - | - | -
r_KLMA_80030_peptide_translation | 567 ATP + 1134 H2O + 567 GTP + 20 Val-tRNA(Val) + 4 Ile-tRNA(Ile) + 16 Leu-tRNA(Leu) + 9 Met-tRNA(Met) + 4 Cys-tRNA(Cys) + 6 His-tRNA(His) + 8 Tyr-tRNA(Tyr) + 32 Ala-tRNA(Ala) + 17 Asn-tRNA(Asn) + 16 Gln-tRNA(Gln) + 14 Gly-tRNA(Gly) + 31 Lys-tRNA(Lys) + 5 Phe-tRNA(Phe) + 11 Pro-tRNA(Pro) + 22 Ser-tRNA(Ser) + 11 Thr-tRNA(Thr) + 11 Asp-tRNA(Asp) + 21 s_0428 + 25 s_0748 -> 1134 H+ + 567 ADP + 1134 phosphate + 567 GDP + 20 tRNA(Val), cytoplasmic + 4 tRNA(Ile), cytoplasmic + 16 tRNA(Leu), cytoplasmic + 9 tRNA(Met), cytoplasmic + 4 tRNA(Cys), cytoplasmic + 6 tRNA(His), cytoplasmic + 8 tRNA(Tyr), cytoplasmic + 32 tRNA(Ala), cytoplasmic + 17 tRNA(Asn), cytoplasmic + 16 tRNA(Gln), cytoplasmic + 14 tRNA(Gly), cytoplasmic + 31 tRNA(Lys), cytoplasmic + 5 tRNA(Phe), cytoplasmic + 11 tRNA(Pro), cytoplasmic + 22 tRNA(Ser), cytoplasmic + 11 tRNA(Thr), cytoplasmic + 11 tRNA(Asp), cytoplasmic + 21 s_1583 + 25 s_1591 + KLMA 80030 peptide | cytoplasm | - | - | -
r_KLMA_80081_peptide_translation | 407 ATP + 814 H2O + 407 GTP + 8 Val-tRNA(Val) + 6 Ile-tRNA(Ile) + 13 Leu-tRNA(Leu) + Trp-tRNA(Trp) + 10 Met-tRNA(Met) + 4 Cys-tRNA(Cys) + 3 His-tRNA(His) + 4 Tyr-tRNA(Tyr) + 18 Ala-tRNA(Ala) + 9 Asn-tRNA(Asn) + 7 Gln-tRNA(Gln) + 5 Gly-tRNA(Gly) + 23 Lys-tRNA(Lys) + 10 Phe-tRNA(Phe) + 5 Pro-tRNA(Pro) + 10 Ser-tRNA(Ser) + 5 Thr-tRNA(Thr) + 9 Asp-tRNA(Asp) + 26 s_0428 + 27 s_0748 -> 814 H+ + 407 ADP + 814 phosphate + 407 GDP + 8 tRNA(Val), cytoplasmic + 6 tRNA(Ile), cytoplasmic + 13 tRNA(Leu), cytoplasmic + tRNA(Trp), cytoplasmic + 10 tRNA(Met), cytoplasmic + 4 tRNA(Cys), cytoplasmic + 3 tRNA(His), cytoplasmic + 4 tRNA(Tyr), cytoplasmic + 18 tRNA(Ala), cytoplasmic + 9 tRNA(Asn), cytoplasmic + 7 tRNA(Gln), cytoplasmic + 5 tRNA(Gly), cytoplasmic + 23 tRNA(Lys), cytoplasmic + 10 tRNA(Phe), cytoplasmic + 5 tRNA(Pro), cytoplasmic + 10 tRNA(Ser), cytoplasmic + 5 tRNA(Thr), cytoplasmic + 9 tRNA(Asp), cytoplasmic + 26 s_1583 + 27 s_1591 + KLMA 80081 peptide | cytoplasm | - | - | -
r_KLMA_80096_peptide_translation | 385 ATP + 770 H2O + 385 GTP + 27 Val-tRNA(Val) + 18 Ile-tRNA(Ile) + 10 Leu-tRNA(Leu) + 2 Met-tRNA(Met) + Cys-tRNA(Cys) + 4 His-tRNA(His) + 6 Tyr-tRNA(Tyr) + 6 Ala-tRNA(Ala) + 12 Asn-tRNA(Asn) + 8 Gln-tRNA(Gln) + 12 Gly-tRNA(Gly) + 21 Lys-tRNA(Lys) + 6 Phe-tRNA(Phe) + 4 Pro-tRNA(Pro) + 9 Ser-tRNA(Ser) + 13 Thr-tRNA(Thr) + 10 Asp-tRNA(Asp) + 11 s_0428 + 12 s_0748 -> 770 H+ + 385 ADP + 770 phosphate + 385 GDP + 27 tRNA(Val), cytoplasmic + 18 tRNA(Ile), cytoplasmic + 10 tRNA(Leu), cytoplasmic + 2 tRNA(Met), cytoplasmic + tRNA(Cys), cytoplasmic + 4 tRNA(His), cytoplasmic + 6 tRNA(Tyr), cytoplasmic + 6 tRNA(Ala), cytoplasmic + 12 tRNA(Asn), cytoplasmic + 8 tRNA(Gln), cytoplasmic + 12 tRNA(Gly), cytoplasmic + 21 tRNA(Lys), cytoplasmic + 6 tRNA(Phe), cytoplasmic + 4 tRNA(Pro), cytoplasmic + 9 tRNA(Ser), cytoplasmic + 13 tRNA(Thr), cytoplasmic + 10 tRNA(Asp), cytoplasmic + 11 s_1583 + 12 s_1591 + KLMA 80096 peptide | cytoplasm | - | - | -